Fatty acid biosynthesis - Streptococcus intermedius B196
KEGG pathway sib00061
Organism: Streptococcus intermedius B196 (Prokaryotes > Bacteria > Bacilli > Streptococcus)
Derived from the reference map by orthology, which does not show that the pathway is active here.
Class: Metabolism > Lipid metabolism

## Fatty acid biosynthesis, elongation (module M00083, complete in this genome)
1) Acetyl-[acyl-carrier protein] + Malonyl-[acyl-carrier protein] => Acetoacetyl-[acp]. Acetyl-[acyl-carrier protein] + Malonyl-[acyl-carrier protein] <=> Acetoacetyl-[acp] + CO2 + Acyl-carrier protein (R04355, EC 2.3.1.179). Catalysed by 3-oxoacyl-[acyl-carrier-protein] synthase II: fabF (SIR_1436).
2) Acetoacetyl-[acp] <=> (3R)-3-Hydroxybutanoyl-[acyl-carrier protein]. (3R)-3-Hydroxybutanoyl-[acyl-carrier protein] + NADP+ <=> Acetoacetyl-[acp] + NADPH + H+ (R04533, EC 1.1.1.100). Catalysed by 3-oxoacyl-[acyl-carrier protein] reductase: fabG1 (SIR_1179), fabG (SIR_1437).
3) (3R)-3-Hydroxybutanoyl-[acyl-carrier protein] <=> But-2-enoyl-[acyl-carrier protein]. (3R)-3-Hydroxybutanoyl-[acyl-carrier protein] <=> But-2-enoyl-[acyl-carrier protein] + H2O (R04428, EC 4.2.1.59). Catalysed by 3-hydroxyacyl-[acyl-carrier-protein] dehydratase: fabZ (SIR_1434).
4) But-2-enoyl-[acyl-carrier protein] <=> Butyryl-[acp]. Butyryl-[acp] + NAD+ <=> But-2-enoyl-[acyl-carrier protein] + NADH + H+ (R04429, EC 1.3.1.9). Catalysed by enoyl-[acyl-carrier protein] reductase II: fabK (SIR_1439).
5) Butyryl-[acp] + Malonyl-[acyl-carrier protein] => 3-Oxohexanoyl-[acp]. Butyryl-[acp] + Malonyl-[acyl-carrier protein] <=> 3-Oxohexanoyl-[acp] + CO2 + Acyl-carrier protein (R04952, EC 2.3.1.179). Catalysed by 3-oxoacyl-[acyl-carrier-protein] synthase II: fabF.
6) 3-Oxohexanoyl-[acp] <=> (3R)-3-Hydroxyhexanoyl-[acyl-carrier protein]. (3R)-3-Hydroxyhexanoyl-[acyl-carrier protein] + NADP+ <=> 3-Oxohexanoyl-[acp] + NADPH + H+ (R04953, EC 1.1.1.100). Catalysed by 3-oxoacyl-[acyl-carrier protein] reductase: fabG1, fabG.
7) (3R)-3-Hydroxyhexanoyl-[acyl-carrier protein] <=> trans-Hex-2-enoyl-[acp]. (3R)-3-Hydroxyhexanoyl-[acyl-carrier protein] <=> trans-Hex-2-enoyl-[acp] + H2O (R04954, EC 4.2.1.59). Catalysed by 3-hydroxyacyl-[acyl-carrier-protein] dehydratase: fabZ.
8) trans-Hex-2-enoyl-[acp] <=> Hexanoyl-[acp]. Hexanoyl-[acp] + NAD+ <=> trans-Hex-2-enoyl-[acp] + NADH + H+ (R04955, EC 1.3.1.9). Catalysed by enoyl-[acyl-carrier protein] reductase II: fabK.
9) Hexanoyl-[acp] + Malonyl-[acyl-carrier protein] => 3-Oxooctanoyl-[acp]. Hexanoyl-[acp] + Malonyl-[acyl-carrier protein] <=> 3-Oxooctanoyl-[acp] + CO2 + Acyl-carrier protein (R04957, EC 2.3.1.179). Catalysed by 3-oxoacyl-[acyl-carrier-protein] synthase II: fabF.
10) 3-Oxooctanoyl-[acp] <=> (3R)-3-Hydroxyoctanoyl-[acyl-carrier protein]. (3R)-3-Hydroxyoctanoyl-[acyl-carrier protein] + NADP+ <=> 3-Oxooctanoyl-[acp] + NADPH + H+ (R04536, EC 1.1.1.100). Catalysed by 3-oxoacyl-[acyl-carrier protein] reductase: fabG1, fabG.
11) (3R)-3-Hydroxyoctanoyl-[acyl-carrier protein] <=> trans-Oct-2-enoyl-[acp]. (3R)-3-Hydroxyoctanoyl-[acyl-carrier protein] <=> trans-Oct-2-enoyl-[acp] + H2O (R04537, EC 4.2.1.59). Catalysed by 3-hydroxyacyl-[acyl-carrier-protein] dehydratase: fabZ.
12) trans-Oct-2-enoyl-[acp] <=> Octanoyl-[acp]. Octanoyl-[acp] + NAD+ <=> trans-Oct-2-enoyl-[acp] + NADH + H+ (R04958, EC 1.3.1.9). Catalysed by enoyl-[acyl-carrier protein] reductase II: fabK.
13) Octanoyl-[acp] + Malonyl-[acyl-carrier protein] => 3-Oxodecanoyl-[acp]. Octanoyl-[acp] + Malonyl-[acyl-carrier protein] <=> 3-Oxodecanoyl-[acp] + CO2 + Acyl-carrier protein (R04960, EC 2.3.1.179). Catalysed by 3-oxoacyl-[acyl-carrier-protein] synthase II: fabF.
14) 3-Oxodecanoyl-[acp] <=> (3R)-3-Hydroxydecanoyl-[acyl-carrier protein]. (3R)-3-Hydroxydecanoyl-[acyl-carrier protein] + NADP+ <=> 3-Oxodecanoyl-[acp] + NADPH (R04534, EC 1.1.1.100). Catalysed by 3-oxoacyl-[acyl-carrier protein] reductase: fabG1, fabG.
15) (3R)-3-Hydroxydecanoyl-[acyl-carrier protein] <=> trans-Dec-2-enoyl-[acp]. (3R)-3-Hydroxydecanoyl-[acyl-carrier protein] <=> trans-Dec-2-enoyl-[acp] + H2O (R04535, EC 4.2.1.59). Catalysed by 3-hydroxyacyl-[acyl-carrier-protein] dehydratase: fabZ.
16) trans-Dec-2-enoyl-[acp] <=> Decanoyl-[acp]. Decanoyl-[acp] + NAD+ <=> trans-Dec-2-enoyl-[acp] + NADH + H+ (R04961, EC 1.3.1.9). Catalysed by enoyl-[acyl-carrier protein] reductase II: fabK.
17) Decanoyl-[acp] + Malonyl-[acyl-carrier protein] => 3-Oxododecanoyl-[acp]. Decanoyl-[acp] + Malonyl-[acyl-carrier protein] <=> 3-Oxododecanoyl-[acp] + CO2 + Acyl-carrier protein (R04963, EC 2.3.1.179). Catalysed by 3-oxoacyl-[acyl-carrier-protein] synthase II: fabF.
18) 3-Oxododecanoyl-[acp] <=> (3R)-3-Hydroxydodecanoyl-[acyl-carrier protein]. (3R)-3-Hydroxydodecanoyl-[acyl-carrier protein] + NADP+ <=> 3-Oxododecanoyl-[acp] + NADPH + H+ (R04964, EC 1.1.1.100). Catalysed by 3-oxoacyl-[acyl-carrier protein] reductase: fabG1, fabG.
19) (3R)-3-Hydroxydodecanoyl-[acyl-carrier protein] <=> trans-Dodec-2-enoyl-[acp]. (3R)-3-Hydroxydodecanoyl-[acyl-carrier protein] <=> trans-Dodec-2-enoyl-[acp] + H2O (R04965, EC 4.2.1.59). Catalysed by 3-hydroxyacyl-[acyl-carrier-protein] dehydratase: fabZ.
20) trans-Dodec-2-enoyl-[acp] <=> Dodecanoyl-[acyl-carrier protein]. Dodecanoyl-[acyl-carrier protein] + NAD+ <=> trans-Dodec-2-enoyl-[acp] + NADH + H+ (R04724, EC 1.3.1.9). Catalysed by enoyl-[acyl-carrier protein] reductase II: fabK.
21) Dodecanoyl-[acyl-carrier protein] + Malonyl-[acyl-carrier protein] => 3-Oxotetradecanoyl-[acp]. Dodecanoyl-[acyl-carrier protein] + Malonyl-[acyl-carrier protein] <=> 3-Oxotetradecanoyl-[acp] + CO2 + Acyl-carrier protein (R04726, EC 2.3.1.179). Catalysed by 3-oxoacyl-[acyl-carrier-protein] synthase II: fabF.
22) 3-Oxotetradecanoyl-[acp] <=> (3R)-3-Hydroxytetradecanoyl-[acyl-carrier protein]. (3R)-3-Hydroxytetradecanoyl-[acyl-carrier protein] + NADP+ <=> 3-Oxotetradecanoyl-[acp] + NADPH + H+ (R04566, EC 1.1.1.100). Catalysed by 3-oxoacyl-[acyl-carrier protein] reductase: fabG1, fabG.
23) (3R)-3-Hydroxytetradecanoyl-[acyl-carrier protein] <=> trans-Tetradec-2-enoyl-[acp]. (3R)-3-Hydroxytetradecanoyl-[acyl-carrier protein] <=> trans-Tetradec-2-enoyl-[acp] + H2O (R04568, EC 4.2.1.59). Catalysed by 3-hydroxyacyl-[acyl-carrier-protein] dehydratase: fabZ.
24) trans-Tetradec-2-enoyl-[acp] <=> Tetradecanoyl-[acp]. Tetradecanoyl-[acp] + NAD+ <=> trans-Tetradec-2-enoyl-[acp] + NADH + H+ (R04966, EC 1.3.1.9). Catalysed by enoyl-[acyl-carrier protein] reductase II: fabK.
25) Tetradecanoyl-[acp] + Malonyl-[acyl-carrier protein] => 3-Oxohexadecanoyl-[acp]. Tetradecanoyl-[acp] + Malonyl-[acyl-carrier protein] <=> 3-Oxohexadecanoyl-[acp] + CO2 + Acyl-carrier protein (R04968, EC 2.3.1.179). Catalysed by 3-oxoacyl-[acyl-carrier-protein] synthase II: fabF.
26) 3-Oxohexadecanoyl-[acp] <=> (3R)-3-Hydroxypalmitoyl-[acyl-carrier protein]. (3R)-3-Hydroxypalmitoyl-[acyl-carrier protein] + NADP+ <=> 3-Oxohexadecanoyl-[acp] + NADPH + H+ (R04543, EC 1.1.1.100). Catalysed by 3-oxoacyl-[acyl-carrier protein] reductase: fabG1, fabG.
27) (3R)-3-Hydroxypalmitoyl-[acyl-carrier protein] <=> trans-Hexadec-2-enoyl-[acp]. (3R)-3-Hydroxypalmitoyl-[acyl-carrier protein] <=> trans-Hexadec-2-enoyl-[acp] + H2O (R04544, EC 4.2.1.59). Catalysed by 3-hydroxyacyl-[acyl-carrier-protein] dehydratase: fabZ.
28) trans-Hexadec-2-enoyl-[acp] <=> Hexadecanoyl-[acp]. Hexadecanoyl-[acp] + NAD+ <=> trans-Hexadec-2-enoyl-[acp] + NADH + H+ (R04969, EC 1.3.1.9). Catalysed by enoyl-[acyl-carrier protein] reductase II: fabK.

## Fatty acid biosynthesis, initiation (module M00082, complete in this genome)
1) Acetyl-CoA <=> Malonyl-CoA. ATP + Acetyl-CoA + HCO3- <=> ADP + Orthophosphate + Malonyl-CoA (R00742, EC 6.4.1.2). Catalysed by acetyl-CoA carboxylase, biotin carboxylase subunit: accC (SIR_1433); acetyl-CoA carboxylase carboxyl transferase subunit alpha: accA (SIR_1431); acetyl-CoA carboxylase carboxyl transferase subunit beta: accD (SIR_1432); acetyl-CoA carboxylase biotin carboxyl carrier protein: accB (SIR_1435).
2) Malonyl-CoA => Malonyl-[acyl-carrier protein]. Malonyl-CoA + Acyl-carrier protein <=> CoA + Malonyl-[acyl-carrier protein] (R01626, EC 2.3.1.39). Catalysed by [acyl-carrier-protein] S-malonyltransferase: fabD (SIR_1438).
3) From the substrate of step 1: Acetyl-CoA => Acetyl-[acyl-carrier protein]. Reaction R01624. No gene is listed for this step.
4) Acetyl-[acyl-carrier protein] + Malonyl-[acyl-carrier protein] => Acetoacetyl-[acp]. Reaction R04355 (fabF), as in step 1 of module M00083.
Alternative to steps 3-4: Acetyl-CoA + Malonyl-[acyl-carrier protein] => Acetoacetyl-[acp]. Acetyl-CoA + Malonyl-[acyl-carrier protein] <=> Acetoacetyl-[acp] + CoA + CO2 (R10707, EC 2.3.1.180). Catalysed by 3-oxoacyl-[acyl-carrier-protein] synthase III: fabH (SIR_1441).

## Further reactions
Acyl-[acyl-carrier protein] + Malonyl-[acyl-carrier protein] => 3-Oxoacyl-[acyl-carrier protein]. Acyl-[acyl-carrier protein] + Malonyl-[acyl-carrier protein] <=> 3-Oxoacyl-[acyl-carrier protein] + CO2 + Acyl-carrier protein (R02768, EC 2.3.1.179). Catalysed by 3-oxoacyl-[acyl-carrier-protein] synthase II: fabF.
3-Oxoacyl-[acyl-carrier protein] <=> (3R)-3-Hydroxyacyl-[acyl-carrier protein]. (3R)-3-Hydroxyacyl-[acyl-carrier protein] + NADP+ <=> 3-Oxoacyl-[acyl-carrier protein] + NADPH + H+ (R02767, EC 1.1.1.100). Catalysed by 3-oxoacyl-[acyl-carrier protein] reductase: fabG1, fabG.
(3R)-3-Hydroxyacyl-[acyl-carrier protein] <=> trans-2,3-Dehydroacyl-[acyl-carrier protein]. (3R)-3-Hydroxyacyl-[acyl-carrier protein] <=> trans-2,3-Dehydroacyl-[acyl-carrier protein] + H2O (R10208, EC 4.2.1.59). Catalysed by 3-hydroxyacyl-[acyl-carrier-protein] dehydratase: fabZ.
trans-2,3-Dehydroacyl-[acyl-carrier protein] <=> Acyl-[acyl-carrier protein]. Acyl-[acyl-carrier protein] + NAD+ <=> trans-2,3-Dehydroacyl-[acyl-carrier protein] + NADH + H+ (R01403, EC 1.3.1.9). Catalysed by enoyl-[acyl-carrier protein] reductase II: fabK.
Hexadecanoyl-[acp] + Malonyl-[acyl-carrier protein] => 3-Oxostearoyl-[acp]. Hexadecanoyl-[acp] + Malonyl-[acyl-carrier protein] <=> 3-Oxostearoyl-[acp] + Acyl-carrier protein + CO2 (R07762, EC 2.3.1.179). Catalysed by 3-oxoacyl-[acyl-carrier-protein] synthase II: fabF.
3-Oxostearoyl-[acp] <=> (3R)-3-Hydroxyoctadecanoyl-[acyl-carrier protein]. 3-Oxostearoyl-[acp] + NADPH + H+ <=> (3R)-3-Hydroxyoctadecanoyl-[acyl-carrier protein] + NADP+ (R07763, EC 1.1.1.100). Catalysed by 3-oxoacyl-[acyl-carrier protein] reductase: fabG1, fabG.
(3R)-3-Hydroxyoctadecanoyl-[acyl-carrier protein] <=> (2E)-Octadecenoyl-[acp]. (3R)-3-Hydroxyoctadecanoyl-[acyl-carrier protein] <=> (2E)-Octadecenoyl-[acp] + H2O (R07764, EC 2.3.1.-, 4.2.1.-). Catalysed by 3-hydroxyacyl-[acyl-carrier-protein] dehydratase: fabZ.
(2E)-Octadecenoyl-[acp] <=> Octadecanoyl-[acyl-carrier protein]. (2E)-Octadecenoyl-[acp] + NADH + H+ <=> Octadecanoyl-[acyl-carrier protein] + NAD+ (R07765, EC 1.3.1.9). Catalysed by enoyl-[acyl-carrier protein] reductase II: fabK.
trans-Dec-2-enoyl-[acp] <=> cis-Dec-3-enoyl-[acp] (R07639, EC 5.3.3.14). Catalysed by trans-2-decenoyl-[acyl-carrier protein] isomerase: phaB (SIR_1443).

## Other genes on the map
SIR_0045: putative acyl carrier protein [K02078]
SIR_1440: hypothetical protein [K02078]

## Modules complete in this genome
Fatty acid biosynthesis, initiation (M00082)
Fatty acid biosynthesis, elongation (M00083)
